One subsystem of SRR22360819_bin.20 (ParkinsonLab/Chicken_microbiome), a genome-scale metabolic model of an organism or community that the file does not name: 3 reactions and 2 genes.

- L-Serine → NH3 + Pyruvate in the cytosol. L-serine ammonia-lyase (EC 4.3.1.19, 4.2.1.16), encoded by k141_131332_4619_5686.
- H2O + Glycine + 5-10-Methylenetetrahydrofolate ⇌ L-Serine + Tetrahydrofolate in the cytosol. 5,10-Methylenetetrahydrofolate:glycine hydroxymethyltransferase (EC 2.1.2.1), encoded by k141_128826_1016_3.
- L-Serine + H4MPT → H2O + Glycine + 5,10-Methylenetetrahydromethanopterin in the cytosol. 5,10-methylenetetrahydromethanopterin:glycine hydroxymethyltransferase (EC 2.1.2.1), encoded by k141_128826_1016_3. Closed in the default model.

Genes: k141_131332_4619_5686, k141_128826_1016_3

Subsystem: glycine betaine degradation III